Path2Models BMID000000140984: D-Arginine and D-ornithine metabolism
Organism: Staphylococcus aureus (strain MW2)
3 reactions and 1 gene.
The model assigns no subsystems; reactions are grouped by the KEGG pathway of their KEGG reaction, so a group may be only a fragment of its pathway. Arrows are two-way because the pipeline did not curate directions.

1. D-Arginine:2-oxoglutarate aminotransferase (MNXR15203_i), EC 2.6.1.21
   D-argininium(1+) + a 2-oxocarboxylate <=> 5-guanidino-2-oxopentanoate + a D-amino acid  (intracellular)
   Genes: MW1693

2. D-Ornithine:2-oxoglutarate aminotransferase (MNXR15056_i), EC 2.6.1.21
   D-ornithinium(1+) + a 2-oxocarboxylate <=> 5-amino-2-oxopentanoic acid zwitterion + a D-amino acid  (intracellular)
   Genes: MW1693

3. D-Ornithine:oxygen oxidoreductase (deaminating) (MNXR1771_i), EC 1.4.3.3
   NH4(+) + 5-amino-2-oxopentanoic acid zwitterion + hydrogen peroxide <=> D-ornithinium(1+) + H2O + dioxygen  (intracellular)
   Genes: MW1693